One subsystem of I46 (AGStecher/OMM12-Resource), a genome-scale metabolic model of [Clostridium] innocuum: 5 reactions and 14 genes.

1. ATP phosphohydrolase (protein-secreting), EC 7.1.2.2, 3.6.3.14
   H2O + ATP => Phosphate + H+ + ADP  (cytosol)
   Genes: ((QQR25696_1 or QQR28121_1) and QQR28119_1) or QQR24916_1 or QQR25103_1 or QQR25421_1 or QQR25495_1 or QQR25801_1 or QQR25918_1 or QQR26390_1 or QQR26713_1 or QQR27478_1 or QQR27917_1

2. Teichoic acid (unsubstituted) export, EC 7.5.2.4, 3.6.3.40
   Prenol-45n teichoic acid + Peptidoglycan polymer (n-1 subunits) <=> H+ + Undecaprenylphosphate + glycerol teichoic acid (n=45), linked, unsubstituted  (cytosol)
   Genes: QQR24916_1

3. UDP-N-acetyl-D-glucosamine:undecaprenyl-phosphate N-acetyl-D-glucosamine phosphotransferase, EC 2.7.8.33
   UDP-N-acetylglucosamine + Undecaprenylphosphate <=> UMP + Undecaprenyl diphospho N-acetyl-glucosamine  (cytosol)
   Genes: QQR24701_1

4. Teichoic acid (glucose substituted) export, EC 7.5.2.4, 3.6.3.40
   Peptidoglycan polymer (n-1 subunits) + Prenol-45n teichoic acid-glucose substituted <=> H+ + Undecaprenylphosphate + glycerol teichoic acid (n=45), linked, glucose substituted  (cytosol)
   Genes: QQR24916_1

5. Teichoic acid (D-alanine substituted) export, EC 7.5.2.4, 3.6.3.40
   Peptidoglycan polymer (n-1 subunits) + Prenol-45n teichoic acid-alanine substituted <=> H+ + Undecaprenylphosphate + glycerol teichoic acid (n=45), linked, D-ala substituted  (cytosol)
   Genes: QQR24916_1

Subsystem: poly(ribitol phosphate) wall teichoic acid biosynthesis II (S. aureus)